Transport, extracellular in Staphylococcus aureus 3957 (part 1 of 2)
Subsystem of AGORA2 Staphylococcus aureus 3957, a genome-scale metabolic model of Staphylococcus aureus 3957, version 2.01. It holds 190 reactions and 148 genes.

- 2-Oxobutanoate [extracellular space] + proton [extracellular space] ⇌ 2-Oxobutanoate [cytosol] + proton [cytosol]. 2-Oxobutanoate transport via proton symport, reversible, no gene assigned.
- Acetaldehyde [extracellular space] ⇌ Acetaldehyde [cytosol]. Acetaldehyde Reversible Transport, no gene assigned. MetaNetX MNXR95212.
- N-acetyl-D-glucosamine [extracellular space] + Phosphoenolpyruvate [cytosol] → N-acetyl-D-glucosamine 6-phosphate(2-) [cytosol] + Pyruvate [cytosol]. N-Acetyl-D-glucosamine transport via PEP:Pyr PTS (EC 2.7.1.69), encoded by (G348_RS0103535 or G348_RS0112905) and unknown gene and G348_RS0109065 and (G348_RS0112905 or G348_RS0103535). MetaNetX MNXR81468.
- N-acetylneuraminate [extracellular space] + ATP [cytosol] + Water [cytosol] → N-acetylneuraminate [cytosol] + ADP [cytosol] + proton [cytosol] + hydrogenphosphate [cytosol]. N-acetylneuraminic acid uptake via ABC transporter, no gene assigned.
- (R)-Acetoin [extracellular space] ⇌ (R)-Acetoin [cytosol]. R acetoin diffusion, no gene assigned.
- Acetate [extracellular space] ⇌ Acetate [cytosol]. acetate transporter, no gene assigned.
- Adenosine [extracellular space] + proton [extracellular space] ⇌ Adenosine [cytosol] + proton [cytosol]. Adenosine Transport Cnt3, encoded by G348_RS0106460. MetaNetX MNXR491.
- 2-Oxoglutarate [extracellular space] + proton [extracellular space] ⇌ 2-Oxoglutarate [cytosol] + proton [cytosol]. 2-oxoglutarate reversible transport via symport, encoded by G348_RS0100655. MetaNetX MNXR599.
- L-alanyl-L-aspartate [extracellular space] + ATP [cytosol] + Water [cytosol] → ADP [cytosol] + L-alanyl-L-aspartate [cytosol] + proton [cytosol] + hydrogenphosphate [cytosol]. L-alanyl-L-aspartate transport via ABC system, encoded by (G348_RS0108595 or G348_RS0108575) or (G348_RS0108565 or G348_RS0108605) or (G348_RS0108570 or G348_RS0108590) or G348_RS0105325 or (G348_RS0112745 or G348_RS0108580 or G348_RS0108585). MetaNetX MNXR66728.
- L-alanyl-L-glutamine [extracellular space] + ATP [cytosol] + Water [cytosol] → ADP [cytosol] + L-alanyl-L-glutamine [cytosol] + proton [cytosol] + hydrogenphosphate [cytosol]. L-alanyl-L-glutamine transport via ABC system, encoded by (G348_RS0108595 or G348_RS0108575) or (G348_RS0108565 or G348_RS0108605) or (G348_RS0108570 or G348_RS0108590) or G348_RS0105325 or (G348_RS0112745 or G348_RS0108580 or G348_RS0108585). MetaNetX MNXR66733.
- L-alanyl-L-glutamate [extracellular space] + ATP [cytosol] + Water [cytosol] → ADP [cytosol] + L-alanyl-L-glutamate [cytosol] + proton [cytosol] + hydrogenphosphate [cytosol]. L-alanyl-L-glutamate transport via ABC system, encoded by (G348_RS0108575 or G348_RS0108595) or (G348_RS0108605 or G348_RS0108565) or (G348_RS0108590 or G348_RS0108570) or G348_RS0105325 or (G348_RS0112745 or G348_RS0108580 or G348_RS0108585). MetaNetX MNXR27782.
- L-alanylglycine [extracellular space] + ATP [cytosol] + Water [cytosol] → ADP [cytosol] + L-alanylglycine [cytosol] + proton [cytosol] + hydrogenphosphate [cytosol]. L-alanylglycine transport via ABC system, encoded by (G348_RS0108575 or G348_RS0108595) or (G348_RS0108605 or G348_RS0108565) or (G348_RS0108570 or G348_RS0108590) or G348_RS0105325 or (G348_RS0112745 or G348_RS0108580 or G348_RS0108585). MetaNetX MNXR66734.
- L-alanyl-L-histidine [extracellular space] + ATP [cytosol] + Water [cytosol] → ADP [cytosol] + L-alanyl-L-histidine [cytosol] + proton [cytosol] + hydrogenphosphate [cytosol]. L-alanyl-L-histidine transport via ABC system, encoded by (G348_RS0108575 or G348_RS0108595) or (G348_RS0108605 or G348_RS0108565) or (G348_RS0108570 or G348_RS0108590) or G348_RS0105325 or (G348_RS0108585 or G348_RS0108580 or G348_RS0112745). MetaNetX MNXR66735.
- L-alanyl-L-leucine [extracellular space] + ATP [cytosol] + Water [cytosol] → ADP [cytosol] + L-alanyl-L-leucine [cytosol] + proton [cytosol] + hydrogenphosphate [cytosol]. L-alanyl-L-leucine transport via ABC system, encoded by (G348_RS0108595 or G348_RS0108575) or (G348_RS0108605 or G348_RS0108565) or (G348_RS0108570 or G348_RS0108590) or G348_RS0105325 or (G348_RS0108580 or G348_RS0108585 or G348_RS0112745). MetaNetX MNXR66736.
- L-alanine [extracellular space] ⇌ L-alanine [cytosol]. Transport of Alanine via Pat4, encoded by 1278071.4.416.peg or 1278071.4.928.peg.
- L-alanyl-L-threonine [extracellular space] + ATP [cytosol] + Water [cytosol] → ADP [cytosol] + L-alanyl-L-threonine [cytosol] + proton [cytosol] + hydrogenphosphate [cytosol]. L-alanyl-L-threonine transport via ABC system, encoded by (G348_RS0108595 or G348_RS0108575) or (G348_RS0108565 or G348_RS0108605) or (G348_RS0108590 or G348_RS0108570) or G348_RS0105325 or (G348_RS0108580 or G348_RS0108585 or G348_RS0112745). MetaNetX MNXR79909.
- L-alanine [extracellular space] + proton [extracellular space] → L-alanine [cytosol] + proton [cytosol]. L-alanine transport in via proton symport, encoded by G348_RS0110895.
- L-alanine [extracellular space] + Sodium [extracellular space] → L-alanine [cytosol] + Sodium [cytosol]. Alanine-Sodium Symporter, encoded by G348_RS0108690. MetaNetX MNXR95692.
- Arbutin [extracellular space] + Phosphoenolpyruvate [cytosol] → Arbutin 6-phosphate [cytosol] + Pyruvate [cytosol]. arbutin transport via PEP:Pyr PTS, encoded by G348_RS0109065 and unknown genes. MetaNetX MNXR27756.
- L-arabinose [extracellular space] + ATP [cytosol] + Water [cytosol] → ADP [cytosol] + L-arabinose [cytosol] + proton [cytosol] + hydrogenphosphate [cytosol]. L-arabinose transport via ABC system (EC 3.6.3.17), encoded by G348_RS0112610. MetaNetX MNXR774.
- L-arginine [extracellular space] + ATP [cytosol] + Water [cytosol] → ADP [cytosol] + L-arginine [cytosol] + proton [cytosol] + hydrogenphosphate [cytosol]. L-arginine transport via ABC system (EC 3.6.3.21), encoded by 1278071.4.2607_30.peg. MetaNetX MNXR785.
- L-arginine [extracellular space] + Ornithine [cytosol] ⇌ L-arginine [cytosol] + Ornithine [extracellular space]. Y+Lat2 Utilized Transport, encoded by 1278071.4.1020.peg or 1278071.4.1736.peg. MetaNetX MNXR30738.
- Arsenobetaine [extracellular space] + ATP [cytosol] + Water [cytosol] → ADP [cytosol] + Arsenobetaine [cytosol] + proton [cytosol] + hydrogenphosphate [cytosol]. arsenobetaine transport in via ABC system, encoded by unknown gene and G348_RS0107540 and unknown gene. MetaNetX MNXR79898.
- Arsenobetaine [extracellular space] + proton [extracellular space] ⇌ Arsenobetaine [cytosol] + proton [cytosol]. arsenobetaine transport in via proton symport, encoded by G348_RS0101515 or G348_RS0110855. MetaNetX MNXR79899.
- arsenite [extracellular space] ⇌ arsenite [cytosol]. arsenite transport via diffusion, encoded by G348_RS0104230. MetaNetX MNXR854.
- arsenate [extracellular space] ⇌ arsenate [cytosol]. Arsenate transport via permease, encoded by G348_RS0104230. MetaNetX MNXR66725.
- L-aspartate [extracellular space] + proton [extracellular space] ⇌ L-aspartate [cytosol] + proton [cytosol]. L-aspartate reversible transport via proton symport, encoded by G348_RS0104845. MetaNetX MNXR873.
- ATP [cytosol] + Biotin [extracellular space] + Water [cytosol] → ADP [cytosol] + Biotin [cytosol] + proton [cytosol] + hydrogenphosphate [cytosol]. Biotin transport via ABC system, encoded by 1278071.4.185_16.peg. MetaNetX MNXR27598.
- Benzamide [extracellular space] + proton [extracellular space] ⇌ Benzamide [cytosol] + proton [cytosol]. Benzamide transport via proton symport, no gene assigned.
- benzoate [cytosol] → benzoate [extracellular space]. beta-glucuronidase reaction product export Benzoate, no gene assigned.
- calcium(2+) [extracellular space] + proton [cytosol] → calcium(2+) [cytosol] + proton [extracellular space]. Calcium transport via proton antiport, irreversible, no gene assigned. MetaNetX MNXR1036.
- ATP [cytosol] + Cadmium [cytosol] + Water [cytosol] → ADP [cytosol] + Cadmium [extracellular space] + proton [cytosol] + hydrogenphosphate [cytosol]. cadmium transport out via ABC system (EC 3.6.3.3, 3.6.3.46), encoded by G348_RS0106105. MetaNetX MNXR19981.
- ATP [cytosol] + L-cysteinylglycine [extracellular space] + Water [cytosol] → ADP [cytosol] + L-cysteinylglycine [cytosol] + proton [cytosol] + hydrogenphosphate [cytosol]. L-cysteinylglycine transport via ABC system, encoded by (G348_RS0108575 or G348_RS0108595) or (G348_RS0108565 or G348_RS0108605) or (G348_RS0108590 or G348_RS0108570) or G348_RS0105325 or (G348_RS0108585 or G348_RS0108580 or G348_RS0112745). MetaNetX MNXR1130.
- ATP [cytosol] + Choline [extracellular space] + Water [cytosol] → ADP [cytosol] + Choline [cytosol] + proton [cytosol] + hydrogenphosphate [cytosol]. choline transport via ABC system, encoded by (G348_RS0105220 and G348_RS0105210 and G348_RS0105215 and G348_RS0105205) or G348_RS0107545. MetaNetX MNXR1145.
- Choline [extracellular space] + proton [extracellular space] ⇌ Choline [cytosol] + proton [cytosol]. choline transport via proton symport, reversible, encoded by G348_RS0105790. MetaNetX MNXR1146.
- ATP [cytosol] + Choline sulfate [extracellular space] + Water [cytosol] → ADP [cytosol] + Choline sulfate [cytosol] + proton [cytosol] + hydrogenphosphate [cytosol]. Choline ABC transport, encoded by G348_RS0105205 and G348_RS0105210 and G348_RS0105215 and G348_RS0105220. MetaNetX MNXR1157.
- Carbon dioxide [extracellular space] ⇌ Carbon dioxide [cytosol]. CO2 Transporter via Diffusion, no gene assigned. MetaNetX MNXR96810.
- Co2+ [cytosol] ⇌ Co2+ [extracellular space]. cobalt transport in/out via permease (no H+), encoded by G348_RS0104810 or G348_RS0104650. MetaNetX MNXR82021.
- ATP [cytosol] + L-Carnitine [extracellular space] + Water [cytosol] → ADP [cytosol] + L-Carnitine [cytosol] + proton [cytosol] + hydrogenphosphate [cytosol]. L-carnitine transport via ABC system, encoded by G348_RS0105220 and G348_RS0105215 and G348_RS0105210 and G348_RS0105205. MetaNetX MNXR93923.
- ATP [cytosol] + crotonobetaine [extracellular space] + Water [cytosol] → ADP [cytosol] + crotonobetaine [cytosol] + proton [cytosol] + hydrogenphosphate [cytosol]. Crotono-betaine ABC transport, encoded by unknown gene and G348_RS0107540 and unknown gene. MetaNetX MNXR1315.
- ATP [cytosol] + L-cysteine [extracellular space] + Water [cytosol] → ADP [cytosol] + L-cysteine [cytosol] + proton [cytosol] + hydrogenphosphate [cytosol]. L-cysteine transport via ABC system (EC 3.6.3.21), encoded by 1278071.4.905_19.peg. MetaNetX MNXR1366.
- Cytidine [extracellular space] + proton [extracellular space] → Cytidine [cytosol] + proton [cytosol]. cytidine transport in via proton symport, encoded by G348_RS0106460. MetaNetX MNXR97044.
- Cytidine [extracellular space] + Sodium [extracellular space] → Cytidine [cytosol] + Sodium [cytosol]. Cytidine Transport in via Sodium Symport, encoded by G348_RS0113150. MetaNetX MNXR97045.
- Diacetyl [cytosol] + proton [extracellular space] → Diacetyl [extracellular space] + proton [cytosol]. diacetyl transport out via proton antiport, no gene assigned.
- 2-deoxyadenosine [extracellular space] + proton [extracellular space] ⇌ 2-deoxyadenosine [cytosol] + proton [cytosol]. deoxyadenosine transport in via proton symport reversible, encoded by unknown gene and G348_RS0106460. MetaNetX MNXR1406.
- D-alanine [extracellular space] + proton [extracellular space] ⇌ D-alanine [cytosol] + proton [cytosol]. D-Alanine Transport via Proton Symport, encoded by (G348_RS0102315 or G348_RS0105155) or G348_RS0110895 or (unknown gene and (G348_RS0105155 or G348_RS0102315)). MetaNetX MNXR97135.
- Deoxycytidine [extracellular space] + proton [extracellular space] ⇌ Deoxycytidine [cytosol] + proton [cytosol]. deoxycytidine transport in via proton symport reversible, encoded by G348_RS0106460. MetaNetX MNXR1480.
- ATP [cytosol] + Gemcitabine [extracellular space] + Water [cytosol] → ADP [cytosol] + Gemcitabine [cytosol] + proton [cytosol] + hydrogenphosphate [cytosol]. Gemcitabine (2,2-difluorodeoxycytidine) Purine nucleoside ABC transporter, no gene assigned.
- 2,2-Difluorodeoxyuridine [cytosol] → 2,2-Difluorodeoxyuridine [extracellular space]. 2,2-Difluorodeoxyuridine export, no gene assigned.
- Deoxyguanosine [extracellular space] + proton [extracellular space] → Deoxyguanosine [cytosol] + proton [cytosol]. deoxyguanosine transport in via proton symport, encoded by G348_RS0106460. MetaNetX MNXR1529.
- Deoxyinosine [extracellular space] + proton [extracellular space] → Deoxyinosine [cytosol] + proton [cytosol]. deoxyinosine transport in via proton symport, encoded by G348_RS0106460. MetaNetX MNXR1603.
- ATP [cytosol] + 2-deoxy-D-ribose [extracellular space] + Water [cytosol] → ADP [cytosol] + 2-deoxy-D-ribose [cytosol] + proton [cytosol] + hydrogenphosphate [cytosol]. Deoxyribose transport via ABC system, encoded by G348_RS0112935 and unknown genes. MetaNetX MNXR53371.
- proton [extracellular space] + D-serine [extracellular space] ⇌ proton [cytosol] + D-serine [cytosol]. d_Serine transport via proton symport, encoded by G348_RS0105155 or G348_RS0102315. MetaNetX MNXR1803.
- Deoxyuridine [extracellular space] + proton [extracellular space] → Deoxyuridine [cytosol] + proton [cytosol]. deoxyuridine transport in via proton symport, encoded by G348_RS0106460. MetaNetX MNXR1815.
- proton [extracellular space] + D-lactate [extracellular space] ⇌ proton [cytosol] + D-lactate [cytosol]. D-Lactate Transport via Proton Symport, no gene assigned. MetaNetX MNXR97838.
- Ethanol [extracellular space] + proton [extracellular space] ⇌ Ethanol [cytosol] + proton [cytosol]. ethanol reversible transport via proton symport, no gene assigned.
- L-Fucose 1-phosphate [extracellular space] + 2 hydrogenphosphate [cytosol] ⇌ L-Fucose 1-phosphate [cytosol] + 2 hydrogenphosphate [extracellular space]. Fucose 1-phosphate transport via phosphate antiport, encoded by G348_RS0112655. MetaNetX MNXR2335.
- ATP [cytosol] + Fe2+ [extracellular space] + Water [cytosol] → ADP [cytosol] + Fe2+ [cytosol] + proton [cytosol] + hydrogenphosphate [cytosol]. iron (II) transport via ABC system, encoded by G348_RS0105975 or G348_RS0106145. MetaNetX MNXR2211.
- ATP [cytosol] + Fe3+ [extracellular space] + Water [cytosol] → ADP [cytosol] + Fe3+ [cytosol] + proton [cytosol] + hydrogenphosphate [cytosol]. iron (III) transport via ABC system (EC 3.6.3.30), no gene assigned. MetaNetX MNXR2227.
- Fe3+ [extracellular space] → Fe3+ [cytosol]. iron III transport, encoded by G348_RS0113305 and G348_RS0113310. MetaNetX MNXR2228.
- ATP [cytosol] + Ferrichrome [extracellular space] + Water [cytosol] → ADP [cytosol] + Ferrichrome [cytosol] + proton [cytosol] + hydrogenphosphate [cytosol]. Ferrichrome transport via ABC module, encoded by (G348_RS0107625 and G348_RS0107620 and (G348_RS0107610 or G348_RS0107615)) or (G348_RS0107150 and unknown genes or (G348_RS0101570 and G348_RS0101565) or (G348_RS0101560 or G348_RS0108825 or G348_RS0112140). MetaNetX MNXR2233.
- ATP [cytosol] + 2 Citrate [extracellular space] + Fe3+ [extracellular space] + Water [cytosol] → ADP [cytosol] + 2 Citrate [cytosol] + Fe3+ [cytosol] + proton [cytosol] + hydrogenphosphate [cytosol]. iron (III) dicitrate transport via ABC system, encoded by G348_RS0106950. MetaNetX MNXR2236.
- Formate [extracellular space] + proton [extracellular space] ⇌ Formate [cytosol] + proton [cytosol]. formate transport in via proton symport, encoded by G348_RS0104940 or G348_RS0113105. MetaNetX MNXR2278.
- D-Fructose [extracellular space] + Phosphoenolpyruvate [cytosol] → D-Fructose 1-phosphate [cytosol] + Pyruvate [cytosol]. D-fructose transport via PEP:Pyr PTS, encoded by G348_RS0107420 and G348_RS0107420 and G348_RS0107420 and unknown gene and G348_RS0109065. MetaNetX MNXR82881.
- D-Glucose 6-phosphate [extracellular space] + 2 hydrogenphosphate [cytosol] → D-Glucose 6-phosphate [cytosol] + 2 hydrogenphosphate [extracellular space]. Glucose-6-phosphate transport via phosphate antiport, encoded by G348_RS0112655. MetaNetX MNXR69086.
- galactitol [extracellular space] + Phosphoenolpyruvate [cytosol] → Galactitol 1-phosphate [cytosol] + Pyruvate [cytosol]. Galactitol transport via PEP:Pyr PTS, encoded by G348_RS0112810 and unknown gene and G348_RS0109065 and G348_RS0112800 and G348_RS0112805. MetaNetX MNXR2532.
- ATP [cytosol] + D-Galactose [extracellular space] + Water [cytosol] → ADP [cytosol] + D-Galactose [cytosol] + proton [cytosol] + hydrogenphosphate [cytosol]. D-galactose transport via ABC system (EC 3.6.3.17), no gene assigned. MetaNetX MNXR50923.
- D-Glucosamine [extracellular space] + Phosphoenolpyruvate [cytosol] → D-Glucosamine 6-phosphate [cytosol] + Pyruvate [cytosol]. D-glucosamine transport via PEP:Pyr PTS, encoded by G348_RS0109065 and unknown gene. MetaNetX MNXR2545.
- ATP [cytosol] + gamma-butyrobetaine [extracellular space] + Water [cytosol] → ADP [cytosol] + gamma-butyrobetaine [cytosol] + proton [cytosol] + hydrogenphosphate [cytosol]. gbbtn[c] ABC transport, encoded by G348_RS0107540 and unknown genes. MetaNetX MNXR93926.
- D-gluconate [extracellular space] + proton [extracellular space] ⇌ D-gluconate [cytosol] + proton [cytosol]. D-gluconate transport via proton symport, reversible, encoded by G348_RS0106390. MetaNetX MNXR2667.
- ATP [cytosol] + D-glucose [extracellular space] + Water [cytosol] → ADP [cytosol] + D-glucose [cytosol] + proton [cytosol] + hydrogenphosphate [cytosol]. D-glucose transport via ABC system (EC 3.6.3.17), encoded by G348_RS0112610. MetaNetX MNXR93922.
- D-glucose [extracellular space] + Phosphoenolpyruvate [cytosol] → D-Glucose 6-phosphate [cytosol] + Pyruvate [cytosol]. D-glucose transport via PEP:Pyr PTS, encoded by ((G348_RS0106205 or G348_RS0112520) and (G348_RS0112520 or G348_RS0106205 or G348_RS0111255) and (G348_RS0112520 or G348_RS0106205)) or ((G348_RS0106205 or G348_RS0112520) and G348_RS0109065 and unknown gene and (G348_RS0112520 or G348_RS0106205) and (G348_RS0106205 or G348_RS0112520 or G348_RS0111255)) or (G348_RS0112780 and G348_RS0112780). MetaNetX MNXR93928.
- ATP [cytosol] + L-glutamine [extracellular space] + Water [cytosol] → ADP [cytosol] + L-glutamine [cytosol] + proton [cytosol] + hydrogenphosphate [cytosol]. L-glutamine transport via ABC system (EC 3.6.3.21), encoded by 1278071.4.2606_24.peg. MetaNetX MNXR2704.
- ATP [cytosol] + L-glutamate [extracellular space] + Water [cytosol] → ADP [cytosol] + L-glutamate [cytosol] + proton [cytosol] + hydrogenphosphate [cytosol]. L-glutamate transport via ABC system (EC 3.6.3.21), encoded by G348_RS0114315. MetaNetX MNXR39726.
- L-glutamate [extracellular space] + proton [extracellular space] ⇌ L-glutamate [cytosol] + proton [cytosol]. L-glutamate transport via proton symport, reversible, encoded by G348_RS0104845. MetaNetX MNXR31615.
- ATP [cytosol] + Glycyl-L-asparagine [extracellular space] + Water [cytosol] → ADP [cytosol] + Glycyl-L-asparagine [cytosol] + proton [cytosol] + hydrogenphosphate [cytosol]. Glycyl-L-asparagine transport via ABC system, encoded by (G348_RS0108575 or G348_RS0108595) or (G348_RS0108605 or G348_RS0108565) or (G348_RS0108570 or G348_RS0108590) or G348_RS0105325 or (G348_RS0112745 or G348_RS0108585 or G348_RS0108580). MetaNetX MNXR66738.
- ATP [cytosol] + Glycyl-L-aspartate [extracellular space] + Water [cytosol] → ADP [cytosol] + Glycyl-L-aspartate [cytosol] + proton [cytosol] + hydrogenphosphate [cytosol]. Glycyl-L-aspartate transport via ABC system, encoded by (G348_RS0108575 or G348_RS0108595) or (G348_RS0108565 or G348_RS0108605) or (G348_RS0108590 or G348_RS0108570) or G348_RS0105325 or (G348_RS0108585 or G348_RS0108580 or G348_RS0112745). MetaNetX MNXR66732.
- ATP [cytosol] + glycine betaine [extracellular space] + Water [cytosol] → ADP [cytosol] + glycine betaine [cytosol] + proton [cytosol] + hydrogenphosphate [cytosol]. Glycine betaine transport via ABC system, encoded by (unknown gene and G348_RS0107540 and unknown gene) or G348_RS0107540. MetaNetX MNXR2744.
- glycine betaine [extracellular space] + proton [extracellular space] ⇌ glycine betaine [cytosol] + proton [cytosol]. Glycine betaine transport via proton symport, reversible, encoded by G348_RS0110855 or G348_RS0101515. MetaNetX MNXR2745.
- Glycerol 3-phosphate [extracellular space] + proton [extracellular space] → Glycerol 3-phosphate [cytosol] + proton [cytosol]. glycerol-3-phosphate transport in via proton symport irreversible, encoded by G348_RS0113270.
- ATP [cytosol] + Gly-Cys [extracellular space] + Water [cytosol] → ADP [cytosol] + Gly-Cys [cytosol] + proton [cytosol] + hydrogenphosphate [cytosol]. Gly-Cys ABC transporter, encoded by (G348_RS0108575 or G348_RS0108595) or (G348_RS0108565 or G348_RS0108605) or (G348_RS0108570 or G348_RS0108590) or G348_RS0105325 or (G348_RS0112745 or G348_RS0108585 or G348_RS0108580). MetaNetX MNXR29608.
- Glycerol [cytosol] ⇌ Glycerol [extracellular space]. Glycerol Transport via Channel, encoded by G348_RS0110525. MetaNetX MNXR100343.
- ATP [cytosol] + Glycyl-L-glutamine [extracellular space] + Water [cytosol] → ADP [cytosol] + Glycyl-L-glutamine [cytosol] + proton [cytosol] + hydrogenphosphate [cytosol]. Glycyl-L-glutamine transport via ABC system, encoded by (G348_RS0108575 or G348_RS0108595) or (G348_RS0108565 or G348_RS0108605) or (G348_RS0108590 or G348_RS0108570) or G348_RS0105325 or (G348_RS0108585 or G348_RS0108580 or G348_RS0112745). MetaNetX MNXR66739.
- ATP [cytosol] + Glycyl-L-glutamate [extracellular space] + Water [cytosol] → ADP [cytosol] + Glycyl-L-glutamate [cytosol] + proton [cytosol] + hydrogenphosphate [cytosol]. Glycyl-L-glutamate transport via ABC system, encoded by (G348_RS0108575 or G348_RS0108595) or (G348_RS0108605 or G348_RS0108565) or (G348_RS0108590 or G348_RS0108570) or G348_RS0105325 or (G348_RS0108585 or G348_RS0108580 or G348_RS0112745). MetaNetX MNXR66729.
- Glycylleucine [extracellular space] + proton [extracellular space] → Glycylleucine [cytosol] + proton [cytosol]. Transport of Glycylleucine by the Apical Pept1 Amino Acid Transporters, encoded by (G348_RS0108575 or G348_RS0108595) or (G348_RS0108605 or G348_RS0108565) or (G348_RS0108590 or G348_RS0108570) or G348_RS0105325 or (G348_RS0108580 or G348_RS0108585 or G348_RS0112745). MetaNetX MNXR100350.
- ATP [cytosol] + Glycyl-L-methionine [extracellular space] + Water [cytosol] → ADP [cytosol] + Glycyl-L-methionine [cytosol] + proton [cytosol] + hydrogenphosphate [cytosol]. Glycyl-L-methionine transport via ABC system, encoded by (G348_RS0108595 or G348_RS0108575) or (G348_RS0108605 or G348_RS0108565) or (G348_RS0108590 or G348_RS0108570) or G348_RS0105325 or (G348_RS0108585 or G348_RS0108580 or G348_RS0112745). MetaNetX MNXR66730.
- ATP [cytosol] + Glycylphenylalanine [extracellular space] + Water [cytosol] → ADP [cytosol] + Glycylphenylalanine [cytosol] + proton [cytosol] + hydrogenphosphate [cytosol]. Glycyl-L-phenylalanine transport via ABC system, encoded by (G348_RS0108575 or G348_RS0108595) or (G348_RS0108565 or G348_RS0108605) or (G348_RS0108570 or G348_RS0108590) or G348_RS0105325 or (G348_RS0108585 or G348_RS0108580 or G348_RS0112745). MetaNetX MNXR29610.